1305786.3 (emmamglass/ProbioticsAndWomensHealth): Glutathione metabolism
Organism: Kingella kingae KK12
6 reactions and 7 genes.
The model file names no subsystems; reactions are grouped by the subsystem or pathway that their identifiers have in BiGG, VMH, KEGG or MetaCyc, so a group may be only a fragment of its pathway.
Identifiers like kki:KKKWG1_1518 are KEGG genes, often of other species, which seem to stand in for this genome's matching genes.

- Cadaverine + S-Adenosylmethioninamine ⇌ Aminopropylcadaverine + H+ + 5-Methylthioadenosine in the cytosol. S-adenosylmethioninamine:cadaverine 3-aminopropyltransferase (EC 2.5.1.16), encoded by kki:KKKWG1_1518 or kki:KKKWG1_1048.
- R-S-Cysteinylglycine + H2O ⇌ R-S-Alanine + Glycine in the cytosol. Cytosol Aminopeptidase (EC 3.4.11.1, 3.4.11.2, 3.4.11.23), encoded by kki:KKKWG1_1282 or kki:KKKWG1_1234.
- gamma-Glutamylcysteine + ATP + Glycine → GSH + ADP + Phosphate + H+ in the cytosol. Glutathione Synthase (EC 6.3.2.3), encoded by mpur:MARPU_15860.
- H2O2 + 2 GSH → 2 H2O + Oxidized glutathione in the cytosol. GLUTATHIONE PEROXIDASE 6 (EC 1.11.1.9), encoded by kki:KKKWG1_0422.
- Cys-Gly + H2O ⇌ Glycine + L-Cysteine in the cytosol. L-cysteinylglycine dipeptidase (EC 3.4.11.1, 3.4.11.2, 3.4.11.23), encoded by kki:KKKWG1_1282 or kki:KKKWG1_1234.
- NADP + Isocitrate → NADPH + CO2 + 2-Oxoglutarate in the cytosol. Isocitrate Dehydrogenase (Nadp+) (EC 1.1.1.42), encoded by kki:KKKWG1_0800.

Genes: mpur:MARPU_15860, kki:KKKWG1_0422, kki:KKKWG1_1518, kki:KKKWG1_1048, kki:KKKWG1_1282, kki:KKKWG1_1234, kki:KKKWG1_0800